One subsystem of 171 (SBRG/bigg_models), a genome-scale metabolic model of an organism or community that the file does not name: 3 reactions and 3 genes.

- Piperideine + 2 H2O + NAD+ => H+ + 5-Aminopentanoate + NADH in the cytosol. Piperideine dehydrogenase (EC 1.5.1), encoded by Z4477.
- 5-Oxopentanoate + H2O + NAD+ <=> 2 H+ + NADH + Glutarate in the cytosol. Glutarate-semialdehyde:NAD+ oxidoreductase (EC 1.2.1.20), encoded by Z3959.
- ATP + Glutarate + CoA => ADP + Phosphate + Glutaryl-CoA in the cytosol. Glutaryl-CoA synthetase (EC 6.2.1.6), encoded by Z0883.

Subsystem: Lysine Metabolism